Cardiolipin Biosynthesis CL(12:0/13:0/i-17:0/i-17:0) (SMP0189855)

Organism: Homo sapiens
Category: Metabolite Pathway / Metabolic

Reactions among these elements:
1. Dihydroxyacetone phosphate + NADH => Glycerol 3-phosphate + NAD; enzyme: Glycerol-3-phosphate dehydrogenase [NAD(+)], cytoplasmic (GPD1)
2. Lauroyl-CoA + Glycerol 3-phosphate => Coenzyme A + LysoPA(12:0/0:0); enzyme: Glycerol-3-phosphate acyltransferase (GPAM), glycerol-3-phosphate acyltransferase

Proteins:
Glycerol-3-phosphate dehydrogenase [NAD(+)], cytoplasmic (GPD1, P21695); 1-Acyl-sn-glycerol-3-phosphate acyltransferase epsilon (AGPAT5, Q9NUQ2); Phosphatidate cytidylyltransferase 2 (CDS2, O95674); CDP-diacylglycerol--glycerol-3-phosphate 3-phosphatidyltransferase, mitochondrial (PGS1, Q32NB8); Phosphatidylglycerophosphatase and protein-tyrosine phosphatase 1 (PTPMT1, Q8WUK0); Cardiolipin synthase (CRLS1, Q9UJA2); Glycerol-3-phosphate acyltransferase

Genes in the diagram:
GPAM

Metabolites:
CDP-DG(i-17:0/i-17:0); Coenzyme A; Cytidine monophosphate; Cytidine triphosphate; Dihydroxyacetone phosphate; Glycerol 3-phosphate; Hydrogen Ion; Lauroyl-CoA; LysoPA(12:0/0:0); NAD; NADH; PG(16:0/16:0); Phosphate; Pyrophosphate; Tridecanoyl-CoA; Water

Summary:
Cardiolipin (CL) is an important component of the inner mitochondrial membrane where it constitutes about 20% of the total lipid composition. It is essential for the optimal function of numerous enzymes that are involved in mitochondrial energy metabolism (Wikipedia). Cardiolipin biosynthesis occurs mainly in the mitochondria, but there also exists an alternative synthesis route for CDP-diacylglycerol that takes place in the endoplasmic reticulum. This second route may supplement this pathway. All membrane-localized enzymes are coloured dark green in the image. First, dihydroxyacetone phosphate (or glycerone phosphate) from glycolysis is used by the cytosolic enzyme glycerol-3-phosphate dehydrogenase [NAD(+)] to synthesize sn-glycerol 3-phosphate. Second, the mitochondrial outer membrane enzyme glycerol-3-phosphate acyltransferase esterifies an acyl-group to the sn-1 position of sn-glycerol 3-phosphate to form 1-acyl-sn-glycerol 3-phosphate (lysophosphatidic acid or LPA). Third, the enzyme 1-acyl-sn-glycerol-3-phosphate acyltransferase converts LPA into phosphatidic acid (PA or 1,2-diacyl-sn-glycerol 3-phosphate) by esterifying an acyl-group to the sn-2 position of the glycerol backbone. PA is then transferred to the inner mitochondrial membrane to continue cardiolipin synthesis. Fourth, magnesium-dependent phosphatidate cytidylyltransferase catalyzes the conversion of PA into CDP-diacylglycerol. Fifth, CDP-diacylglycerol--glycerol-3-phosphate 3-phosphatidyltransferase synthesizes phosphatidylglycerophosphate (PGP). Sixth, phosphatidylglycerophosphatase and protein-tyrosine phosphatase dephosphorylates PGP to form phosphatidylglycerol (PG). Last, cardiolipin synthase catalyzes the synthesis of cardiolipin by transferring a phosphatidyl group from a second CDP-diacylglycerol to PG. It requires a divalent metal cation cofactor.

References:
PMID 16678169, PMID 21173190, PMID 22409430, PMID 18238778, PMID 16460752, PMID 24549054, PMID 7772607, PMID 14702039, PMID 17974005